One subsystem of SRR9205751.asm1 (Gibbons-Lab/2021_microbiome_course_data), a genome-scale metabolic model of an organism or community that the file does not name: 6 reactions and 1 gene.
The model file names no subsystems; reactions are grouped by the subsystem or pathway that their identifiers have in BiGG, VMH, KEGG or MetaCyc, so a group may be only a fragment of its pathway.

reaction | equation | compartment | EC | gene rule | PMID
Acetamide transport, extracellular | Acetamide [extracellular space] -> Acetamide [cytosol] | several | - | - | -
Release of biotin across the basolatral membrane | Biotin [cytosol] <-> Biotin [extracellular space] | several | - | - | -
DH23t | 2,3-Dihydroxybenzoate [cytosol] + H+ [cytosol] -> 2,3-dihydroxybenzoate [extracellular space] | several | - | - | -
HAMt | Hydroxylamine [extracellular space] -> Hydroxylamine [cytosol] | several | - | - | -
IBTOLt | Isobutanol [cytosol] -> Isobutanol [extracellular space] | several | - | - | -
Inorganic phosphate exchange, diffusion | Phosphate [cytosol] -> Phosphate [extracellular space] | several | - | k141_33_46 | -

Subsystem: Transport of unknown mechanism